KBase model GCF_001698225.1: Propanoate metabolism
Organism: Gordonia terrae
12 reactions and 11 genes.
The model file names no subsystems; reactions are grouped by the subsystem or pathway that their identifiers have in BiGG, VMH, KEGG or MetaCyc, so a group may be only a fragment of its pathway.

1. 2-Methyl-3-oxopropanoate:NAD+ oxidoreductase (CoA-propanoylating) (rxn00671_c0), EC 1.2.1.27
   NAD + CoA + 3-Oxo-2-methylpropanoate ⇌ NADH + CO2 + Propionyl-CoA  (cytosol)
   Genes: BCM27_RS20125

2. propanoyl-CoA:oxaloacetate C-propanoyltransferase (thioester-hydrolysing, 1-carboxyethyl-forming) (rxn00679_c0), EC 2.3.3.5, 4.1.3.31
   H2O + Oxaloacetate + Propionyl-CoA → CoA + H+ + 2-Methylcitrate  (cytosol)
   Genes: BCM27_RS18655

3. 2-Hydroxybutane-1,2,3-tricarboxylate hydro-lyase (rxn03060_c0), EC 4.2.1.79
   2-Methylcitrate ⇌ H2O + cis-2-Methylaconitate  (cytosol)
   Genes: prpD [BCM27_RS18665]

4. (2S,3R)-3-Hydroxybutane-1,2,3-tricarboxylate hydro-lyase (rxn03061_c0), EC 4.2.1.99
   Methylisocitrate ⇌ H2O + cis-2-Methylaconitate  (cytosol)
   Genes: BCM27_RS12360

5. propanoyl-CoA:phosphate propanoyltransferase (rxn00670_c0), EC 2.3.1.-, 2.3.1.222, 2.3.1.8
   Phosphate + Propionyl-CoA ⇌ CoA + Propionyl phosphate  (cytosol)
   Genes: pta [BCM27_RS22790]

6. ATP:propanoate phosphotransferase (rxn00985_c0), EC 2.7.2.1, 2.7.2.15
   ATP + Propionate ⇌ ADP + Propionyl phosphate  (cytosol)
   Genes: BCM27_RS22785

7. Propanoate:CoA ligase (ADP-forming) (rxn00669_c0), EC 6.2.1.13
   ATP + CoA + Propionate ⇌ ADP + Phosphate + Propionyl-CoA  (cytosol)
   Genes: acs [BCM27_RS02945] and BCM27_RS17970

8. (2S,3R)-3-hydroxybutane-1,2,3-tricarboxylate pyruvate-lyase (succinate-forming) (rxn00289_c0), EC 4.1.3.30
   Methylisocitrate ⇌ Pyruvate + Succinate  (cytosol)
   Genes: prpB [BCM27_RS18660]

9. ATP:propanoate adenylyltransferase (rxn00986_c0), EC 6.2.1.1, 6.2.1.17
   PPi + Propionyladenylate → ATP + Propionate  (cytosol)
   Genes: acs [BCM27_RS02945] and BCM27_RS17970

10. Propionyladenylate:CoA propionyltransferase (rxn00675_c0), EC 6.2.1.1, 6.2.1.17
   CoA + Propionyladenylate → AMP + H+ + Propionyl-CoA  (cytosol)
   Genes: acs [BCM27_RS02945] and BCM27_RS17970

11. Acetoacetyl-CoA:acetate CoA-transferase (rxn00990_c0), EC 2.8.3.-, 2.8.3.8
   Acetate + Acetoacetyl-CoA ⇌ Acetyl-CoA + Acetoacetate  (cytosol)
   Genes: BCM27_RS20740 and BCM27_RS20775

12. (S)-methylmalonyl-CoA carboxy-lyase (propanoyl-CoA-forming) (rxn00672_c0), EC 4.1.1.41, 4.1.1.94, 7.2.4.3
   H+ + D-methylmalonyl-CoA → CO2 + Propionyl-CoA  (cytosol)